A KEGG organism pathway
Organism: Chryseobacterium gotjawalense (Prokaryotes > Bacteria > Bacteroidota > Chryseobacterium) (part 2 of 2)
Derived from the reference map by orthology, which does not show that the pathway is active here.

[Further reactions]
  Canthaxanthin <=> Phoenicoxanthin. Canthaxanthin + 2 Reduced ferredoxin + H+ + Oxygen <=> Phoenicoxanthin + 2 Oxidized ferredoxin + H2O (R07568, EC 1.14.15.24). Catalysed by beta-carotene 3-hydroxylase: QGN23_01795.
  Phoenicoxanthin <=> Astaxanthin. Phoenicoxanthin + 2 Reduced ferredoxin + H+ + Oxygen <=> Astaxanthin + 2 Oxidized ferredoxin + H2O (R07572, EC 1.14.15.24). Catalysed by beta-carotene 3-hydroxylase: QGN23_01795.
  Chorismate <=> Prephenate (R01715, EC 5.4.99.5). Catalysed by chorismate mutase: QGN23_02365.
  Phenylpyruvate <=> L-Phenylalanine. L-Phenylalanine + 2-Oxoglutarate <=> Phenylpyruvate + L-Glutamate (R00694, EC 2.6.1.1, 2.6.1.9). Catalysed by aspartate aminotransferase: QGN23_02230, QGN23_02440, QGN23_12295; histidinol-phosphate aminotransferase: hisC.
  L-Histidine => Hercynine. L-Histidine + 3 S-Adenosyl-L-methionine + H+ <=> Hercynine + 3 S-Adenosyl-L-homocysteine (R01169, EC 2.1.1.44). Catalysed by L-histidine Nalpha-methyltransferase: egtD (QGN23_09995).
  trans,trans-Farnesyl diphosphate <=> di-trans,poly-cis-Undecaprenyl diphosphate. trans,trans-Farnesyl diphosphate + 8 Isopentenyl diphosphate <=> di-trans,poly-cis-Undecaprenyl diphosphate + 8 Diphosphate (R06447, EC 2.5.1.31). Catalysed by undecaprenyl diphosphate synthase: QGN23_08880.
  trans,trans-Farnesyl diphosphate <=> all-trans-Octaprenyl diphosphate. trans,trans-Farnesyl diphosphate + 5 Isopentenyl diphosphate <=> all-trans-Octaprenyl diphosphate + 5 Diphosphate (R09248, EC 2.5.1.90). Catalysed by octaprenyl-diphosphate synthase: QGN23_02975.
  Acyl-carrier protein + Malonyl-CoA <=> Malonyl-[acyl-carrier protein]. Malonyl-CoA + Acyl-carrier protein <=> CoA + Malonyl-[acyl-carrier protein] (R01626, EC 2.3.1.39). Catalysed by [acyl-carrier-protein] S-malonyltransferase: fabD (QGN23_08550).
  Acetyl-CoA <=> Malonyl-CoA. ATP + Acetyl-CoA + HCO3- <=> ADP + Orthophosphate + Malonyl-CoA (R00742, EC 6.4.1.2). Catalysed by acetyl-CoA carboxylase, biotin carboxylase subunit: accC (QGN23_12425); acetyl-CoA carboxylase carboxyl transferase subunit alpha: QGN23_12485; acetyl-CoA carboxylase carboxyl transferase subunit beta: accD (QGN23_09620); acetyl-CoA carboxylase biotin carboxyl carrier protein: accB (QGN23_12420).
  Acetaldehyde <=> Acetate. Acetaldehyde + NAD+ + H2O <=> Acetate + NADH + H+ (R00710, EC 1.2.1.3). Catalysed by aldehyde dehydrogenase (NAD+): QGN23_05045, QGN23_06765.
  Acetate <=> Acetyl-CoA. ATP + Acetate + CoA <=> AMP + Diphosphate + Acetyl-CoA (R00235, EC 6.2.1.1). Catalysed by acetyl-CoA synthetase: acs (QGN23_05480).
  Propanoyl-CoA + Acetyl-CoA <=> 2-Methylacetoacetyl-CoA. Propanoyl-CoA + Acetyl-CoA <=> CoA + 2-Methylacetoacetyl-CoA (R00927, EC 2.3.1.16). Catalysed by acetyl-CoA acyltransferase: QGN23_03660.
  cis-beta-D-Glucosyl-2-hydroxycinnamate <=> cis-2-Hydroxycinnamate. cis-beta-D-Glucosyl-2-hydroxycinnamate + H2O <=> cis-2-Hydroxycinnamate + D-Glucose (R04998, EC 3.2.1.21). Catalysed by beta-glucosidase: bglX (QGN23_01730).
  Malonyl-CoA <=> Dodecanoyl-[acyl-carrier protein]. Malonyl-CoA + Acetyl-CoA <=> Dodecanoyl-[acyl-carrier protein] (R11671). Catalysed by 3-oxoacyl-[acyl-carrier protein] reductase: fabG (QGN23_10005); enoyl-[acyl-carrier protein] reductase I: QGN23_10850; [acyl-carrier-protein] S-malonyltransferase: fabD.
  L-Aspartate <=> Oxaloacetate. L-Aspartate + 2-Oxoglutarate <=> Oxaloacetate + L-Glutamate (R00355, EC 2.6.1.1). Catalysed by aspartate aminotransferase: QGN23_02230, QGN23_02440, QGN23_12295.
  Oxaloacetate <=> Phosphoenolpyruvate. ATP + Oxaloacetate <=> ADP + Phosphoenolpyruvate + CO2 (R00341, EC 4.1.1.49). Catalysed by phosphoenolpyruvate carboxykinase (ATP): pckA (QGN23_08540).
  Pyruvate <=> Phosphoenolpyruvate. ATP + Pyruvate + H2O <=> AMP + Phosphoenolpyruvate + Orthophosphate (R00199, EC 2.7.9.2). Catalysed by pyruvate, water dikinase: ppsA (QGN23_12885).
  Pyruvate <=> Phosphoenolpyruvate. ATP + Pyruvate <=> ADP + Phosphoenolpyruvate (R00200, EC 2.7.1.40). Catalysed by pyruvate kinase: pyk (QGN23_11550).
  Pyruvate <=> Acetyl-CoA. Pyruvate + CoA + NAD+ <=> Acetyl-CoA + CO2 + NADH + H+ (R00209, EC 1.2.1.104). Catalysed by pyruvate dehydrogenase E1 component subunit alpha: pdhA (QGN23_03040); pyruvate dehydrogenase E1 component subunit beta: QGN23_14540; dihydrolipoyl dehydrogenase: lpdA; pyruvate dehydrogenase E2 component (dihydrolipoyllysine-residue acetyltransferase): QGN23_03035.
  L-Tyrosine <=> 3-(4-Hydroxyphenyl)pyruvate. L-Tyrosine + 2-Oxoglutarate <=> 3-(4-Hydroxyphenyl)pyruvate + L-Glutamate (R00734, EC 2.6.1.1, 2.6.1.9). Catalysed by aspartate aminotransferase: QGN23_02230, QGN23_02440, QGN23_12295; histidinol-phosphate aminotransferase: hisC.
  Dimethylallyl diphosphate <=> tRNA containing 6-isopentenyladenosine. Dimethylallyl diphosphate + tRNA adenine <=> Diphosphate + tRNA containing 6-isopentenyladenosine (R01122, EC 2.5.1.75). Catalysed by tRNA dimethylallyltransferase: miaA (QGN23_13235).
  2-Oxoglutarate <=> Succinyl-CoA. 2-Oxoglutarate + CoA + NAD+ <=> Succinyl-CoA + CO2 + NADH + H+ (R08549, EC 1.2.1.105). Catalysed by 2-oxoglutarate dehydrogenase E1 component: QGN23_05100; dihydrolipoyl dehydrogenase: lpdA; 2-oxoglutarate dehydrogenase E2 component (dihydrolipoamide succinyltransferase): QGN23_01925, odhB (QGN23_05090).
  N-Acetyl-L-glutamate <=> N-Acetyl-L-glutamate 5-phosphate. ATP + N-Acetyl-L-glutamate <=> ADP + N-Acetyl-L-glutamate 5-phosphate (R02649, EC 2.7.2.8). Catalysed by acetylglutamate kinase: argB (QGN23_05450).
  Uroporphyrinogen I <=> Coproporphyrinogen I. Uroporphyrinogen I <=> Coproporphyrinogen I + 4 CO2 (R04972, EC 4.1.1.37). Catalysed by uroporphyrinogen decarboxylase: hemE.
  Protoporphyrin <=> Magnesium protoporphyrin. ATP + Protoporphyrin + Magnesium cation + H2O <=> ADP + Orthophosphate + Magnesium protoporphyrin + 2 H+ (R03877, EC 6.6.1.1). Catalysed by magnesium chelatase subunit I: QGN23_14215.
  3-Phospho-D-glycerate <=> 3-Phospho-D-glyceroyl phosphate. ATP + 3-Phospho-D-glycerate <=> ADP + 3-Phospho-D-glyceroyl phosphate (R01512, EC 2.7.2.3). Catalysed by phosphoglycerate kinase: QGN23_10060.
  3-Phospho-D-glycerate <=> 3-Phosphonooxypyruvate. 3-Phospho-D-glycerate + NAD+ <=> 3-Phosphonooxypyruvate + NADH + H+ (R01513, EC 1.1.1.95). Catalysed by D-3-phosphoglycerate dehydrogenase / 2-oxoglutarate reductase: QGN23_05305, QGN23_09065, QGN23_14815.
  L-Serine <=> Pyruvate. L-Serine <=> Pyruvate + Ammonia (R00220, EC 4.3.1.17). Catalysed by L-serine dehydratase: QGN23_02010.
  O-Phospho-L-serine <=> 3-Phosphonooxypyruvate. O-Phospho-L-serine + 2-Oxoglutarate <=> 3-Phosphonooxypyruvate + L-Glutamate (R04173, EC 2.6.1.52). Catalysed by phosphoserine aminotransferase: serC (QGN23_05300).
  L-Serine <=> L-Cysteine. L-Serine + Hydrogen sulfide <=> L-Cysteine + H2O (R00891, EC 4.2.1.22). Catalysed by cystathionine beta-synthase: QGN23_02720, QGN23_14635.
  L-Serine <=> L-Cystathionine. L-Serine + L-Homocysteine <=> L-Cystathionine + H2O (R01290, EC 4.2.1.22). Catalysed by cystathionine beta-synthase: QGN23_02720, QGN23_14635.
  L-Cystathionine <=> L-Cysteine. L-Cystathionine + H2O <=> L-Cysteine + Ammonia + 2-Oxobutanoate (R01001, EC 4.4.1.1). Catalysed by cystathionine gamma-lyase: QGN23_06690.
  L-Homocysteine <=> L-Methionine. 5-Methyltetrahydrofolate + L-Homocysteine <=> Tetrahydrofolate + L-Methionine (R00946, EC 2.1.1.13). Catalysed by 5-methyltetrahydrofolate--homocysteine methyltransferase: metH (QGN23_07910), QGN23_07925.
  2-Oxo-5-methylthiopentanoic acid <=> Homomethionine. 2-Oxo-5-methylthiopentanoic acid + L-Amino acid <=> Homomethionine + 2-Oxo acid (R08622, EC 2.6.1.-). Catalysed by branched-chain amino acid aminotransferase: QGN23_02410.
  2-Phospho-D-glycerate <=> Phosphoenolpyruvate. 2-Phospho-D-glycerate <=> Phosphoenolpyruvate + H2O (R00658, EC 4.2.1.11). Catalysed by enolase 1/2/3: eno (QGN23_11820).
  2-Phospho-D-glycerate <=> 3-Phospho-D-glycerate (R01518, EC 5.4.2.11, 5.4.2.12). Catalysed by 2,3-bisphosphoglycerate-dependent phosphoglycerate mutase: QGN23_05820; 2,3-bisphosphoglycerate-independent phosphoglycerate mutase: gpmI (QGN23_02625).
  Ammonia <=> L-Glutamine. L-Glutamine + H2O <=> L-Glutamate + Ammonia (R00256, EC 3.5.1.2, 6.3.5.5). Catalysed by glutaminase: QGN23_10455; carbamoyl-phosphate synthase large subunit: carB; carbamoyl-phosphate synthase small subunit: QGN23_05425.
  L-Proline <=> (S)-1-Pyrroline-5-carboxylate. L-Proline + Quinone <=> (S)-1-Pyrroline-5-carboxylate + Hydroquinone (R01253, EC 1.5.5.2). Catalysed by proline dehydrogenase: QGN23_04990.
  Links D-Glyceraldehyde and D-Glycerate. D-Glyceraldehyde + NAD+ + H2O <=> D-Glycerate + NADH + H+ (R01752, EC 1.2.1.3). Catalysed by aldehyde dehydrogenase (NAD+): QGN23_05045, QGN23_06765.
  CDP-diacylglycerol <=> Phosphatidylserine. CDP-diacylglycerol + L-Serine <=> CMP + Phosphatidylserine (R01800, EC 2.7.8.8). Catalysed by CDP-diacylglycerol---serine O-phosphatidyltransferase: QGN23_14525.
  Phosphatidylserine <=> Phosphatidylethanolamine. Phosphatidylserine <=> Phosphatidylethanolamine + CO2 (R02055, EC 4.1.1.65). Catalysed by phosphatidylserine decarboxylase: QGN23_10670.
  Phosphatidate <=> CDP-diacylglycerol. CTP + Phosphatidate <=> Diphosphate + CDP-diacylglycerol (R01799, EC 2.7.7.41). Catalysed by phosphatidate cytidylyltransferase: QGN23_10675.
  Phosphatidate <=> 1-Acyl-sn-glycerol 3-phosphate. Phosphatidate + CoA <=> 1-Acyl-sn-glycerol 3-phosphate + Acyl-CoA (R02241, EC 2.3.1.51). Catalysed by 1-acyl-sn-glycerol-3-phosphate acyltransferase: QGN23_12570.
  1,2-Diacyl-sn-glycerol <=> Phosphatidate. ATP + 1,2-Diacyl-sn-glycerol <=> ADP + Phosphatidate (R02240, EC 2.7.1.107). Catalysed by diacylglycerol kinase (ATP): QGN23_05320.
  ADP <=> ATP. ATP + NDP <=> ADP + Nucleoside triphosphate (R00331, EC 2.7.4.6). Catalysed by nucleoside-diphosphate kinase: QGN23_02375.
  L-Ornithine <=> L-Glutamate 5-semialdehyde. L-Ornithine + 2-Oxoglutarate <=> L-Glutamate 5-semialdehyde + L-Glutamate (R00667, EC 2.6.1.13). Catalysed by ornithine--oxo-acid transaminase: rocD (QGN23_12430).
  N-Acetyl-L-glutamate 5-semialdehyde <=> N-Acetyl-L-glutamate 5-phosphate. N-Acetyl-L-glutamate 5-semialdehyde + Orthophosphate + NADP+ <=> N-Acetyl-L-glutamate 5-phosphate + NADPH + H+ (R03443, EC 1.2.1.38). Catalysed by N-acetyl-gamma-glutamyl-phosphate reductase: argC (QGN23_05465).
  sn-Glycerol 3-phosphate <=> Glycerone phosphate. sn-Glycerol 3-phosphate + NAD+ <=> Glycerone phosphate + NADH + H+ (R00842, EC 1.1.1.94). Catalysed by glycerol-3-phosphate dehydrogenase (NAD(P)+): QGN23_00820.
  sn-Glycerol 3-phosphate <=> Glycerone phosphate. sn-Glycerol 3-phosphate + NADP+ <=> Glycerone phosphate + NADPH + H+ (R00844, EC 1.1.1.94). Catalysed by glycerol-3-phosphate dehydrogenase (NAD(P)+): QGN23_00820.
  D-Ribulose 5-phosphate <=> D-Xylulose 5-phosphate (R01529, EC 5.1.3.1). Catalysed by ribulose-phosphate 3-epimerase: rpe (QGN23_02380).
  2-Polyprenyl-6-methoxy-1,4-benzoquinone <=> 2-Polyprenyl-3-methyl-6-methoxy-1,4-benzoquinone. 2-Polyprenyl-6-methoxy-1,4-benzoquinone + S-Adenosyl-L-methionine <=> 2-Polyprenyl-3-methyl-6-methoxy-1,4-benzoquinone + S-Adenosyl-L-homocysteine (R08774). Catalysed by demethylmenaquinone methyltransferase / 2-methoxy-6-polyprenyl-1,4-benzoquinol methylase: ubiE.
  D-Fructose 6-phosphate <=> D-Fructose 1,6-bisphosphate. ATP + D-Fructose 6-phosphate <=> ADP + D-Fructose 1,6-bisphosphate (R00756, EC 2.7.1.11). Catalysed by 6-phosphofructokinase 1: pfkA (QGN23_14460); 6-phosphofructokinase 2: QGN23_05835.
  D-Fructose 1,6-bisphosphate <=> Glycerone phosphate + D-Glyceraldehyde 3-phosphate (R01068, EC 4.1.2.13). Catalysed by fructose-bisphosphate aldolase, class I: QGN23_06360; fructose-bisphosphate aldolase, class II: fbaA (QGN23_09625).
  D-Glyceraldehyde 3-phosphate <=> Glycerone phosphate (R01015, EC 5.3.1.1). Catalysed by triosephosphate isomerase (TIM): tpiA (QGN23_02055).
  D-Glyceraldehyde 3-phosphate <=> 3-Phospho-D-glyceroyl phosphate. D-Glyceraldehyde 3-phosphate + Orthophosphate + NAD+ <=> 3-Phospho-D-glyceroyl phosphate + NADH + H+ (R01061, EC 1.2.1.12). Catalysed by glyceraldehyde 3-phosphate dehydrogenase (phosphorylating): gap (QGN23_14455).
  D-Glyceraldehyde 3-phosphate + D-Fructose 6-phosphate <=> D-Erythrose 4-phosphate + D-Xylulose 5-phosphate. D-Fructose 6-phosphate + D-Glyceraldehyde 3-phosphate <=> D-Erythrose 4-phosphate + D-Xylulose 5-phosphate (R01067, EC 2.2.1.1). Catalysed by transketolase: tkt (QGN23_06330), QGN23_14075, QGN23_14080.
  D-Glyceraldehyde 3-phosphate + Sedoheptulose 7-phosphate <=> D-Xylulose 5-phosphate + D-Ribose 5-phosphate. Sedoheptulose 7-phosphate + D-Glyceraldehyde 3-phosphate <=> D-Ribose 5-phosphate + D-Xylulose 5-phosphate (R01641, EC 2.2.1.1). Catalysed by transketolase: tkt, QGN23_14075, QGN23_14080.
  D-Ribose 5-phosphate <=> 5-Phospho-alpha-D-ribose 1-diphosphate. ATP + D-Ribose 5-phosphate <=> AMP + 5-Phospho-alpha-D-ribose 1-diphosphate (R01049, EC 2.7.6.1). Catalysed by ribose-phosphate pyrophosphokinase: QGN23_10570.
  D-Ribose 5-phosphate <=> D-Ribulose 5-phosphate (R01056, EC 5.3.1.6). Catalysed by ribose 5-phosphate isomerase B: QGN23_06325, rpiB (QGN23_10065).
  D-Glyceraldehyde 3-phosphate + Sedoheptulose 7-phosphate <=> D-Erythrose 4-phosphate + D-Fructose 6-phosphate. Sedoheptulose 7-phosphate + D-Glyceraldehyde 3-phosphate <=> D-Erythrose 4-phosphate + D-Fructose 6-phosphate (R08575, EC 2.2.1.2). Catalysed by transaldolase: fsa (QGN23_05555), tal (QGN23_06320).
  D-Fructose 6-phosphate <=> D-Fructose 1,6-bisphosphate. D-Fructose 1,6-bisphosphate + H2O <=> D-Fructose 6-phosphate + Orthophosphate (R00762, EC 3.1.3.11). Catalysed by fructose-1,6-bisphosphatase I: fbp (QGN23_06965).
  2-Oxoadipate <=> Glutaryl-CoA. 2-Oxoadipate + CoA + NAD+ <=> Glutaryl-CoA + CO2 + NADH + H+ (R01933, EC 1.2.1.-). Catalysed by dihydrolipoyl dehydrogenase: lpdA; 2-oxoglutarate dehydrogenase E2 component (dihydrolipoamide succinyltransferase): QGN23_01925, odhB.
  Glutaryl-CoA <=> Crotonoyl-CoA. Glutaryl-CoA + Electron-transferring flavoprotein <=> Crotonoyl-CoA + Reduced electron-transferring flavoprotein + CO2 (R02488, EC 1.3.8.6). Catalysed by glutaryl-CoA dehydrogenase: QGN23_02685.
  Indole <=> L-Tryptophan. L-Serine + Indole <=> L-Tryptophan + H2O (R00674, EC 4.2.1.20). Catalysed by tryptophan synthase alpha chain: trpA; tryptophan synthase beta chain: trpB.
  L-Arginine <=> Agmatine. L-Arginine <=> Agmatine + CO2 (R00566, EC 4.1.1.19). Catalysed by arginine decarboxylase: QGN23_08000.
  Agmatine <=> Putrescine. Agmatine + H2O <=> Putrescine + Urea (R01157, EC 3.5.3.11). Catalysed by agmatinase: speB (QGN23_07990).
  Prephenate <=> 3-(4-Hydroxyphenyl)pyruvate. Prephenate + NAD+ <=> 3-(4-Hydroxyphenyl)pyruvate + CO2 + NADH + H+ (R01728, EC 1.3.1.12). Catalysed by prephenate dehydrogenase: QGN23_02020.
  Isocitrate <=> Oxalosuccinate. Isocitrate + NADP+ <=> Oxalosuccinate + NADPH + H+ (R01899, EC 1.1.1.42). Catalysed by isocitrate dehydrogenase: QGN23_03515.
  Oxalosuccinate <=> 2-Oxoglutarate. Oxalosuccinate <=> 2-Oxoglutarate + CO2 (R00268, EC 1.1.1.42). Catalysed by isocitrate dehydrogenase: QGN23_03515.
  (S)-Malate <=> Oxaloacetate. (S)-Malate + Quinone <=> Oxaloacetate + Hydroquinone (R00361, EC 1.1.5.4). Catalysed by malate dehydrogenase (quinone): mqo (QGN23_00830).
  (S)-Malate <=> Fumarate. (S)-Malate <=> Fumarate + H2O (R01082, EC 4.2.1.2). Catalysed by fumarate hydratase, class I: QGN23_09530; fumarate hydratase, class II: fumC (QGN23_09520).
  D-Glucose 1-phosphate <=> alpha-D-Glucose 6-phosphate (R00959, EC 5.4.2.2). Catalysed by phosphoglucomutase: QGN23_02225.
  alpha-D-Glucose 6-phosphate <=> beta-D-Glucose 6-phosphate (R02739, EC 5.3.1.9). Catalysed by glucose-6-phosphate isomerase: pgi (QGN23_09205).
  beta-D-Glucose 6-phosphate <=> D-Glucono-1,5-lactone 6-phosphate. beta-D-Glucose 6-phosphate + NADP+ <=> D-Glucono-1,5-lactone 6-phosphate + NADPH + H+ (R02736, EC 1.1.1.363, 1.1.1.49). Catalysed by glucose-6-phosphate 1-dehydrogenase: zwf (QGN23_06305).
  D-Glucono-1,5-lactone 6-phosphate <=> 6-Phospho-D-gluconate. D-Glucono-1,5-lactone 6-phosphate + H2O <=> 6-Phospho-D-gluconate (R02035, EC 3.1.1.31). Catalysed by 6-phosphogluconolactonase: pgl (QGN23_06300).
  6-Phospho-D-gluconate <=> D-Ribulose 5-phosphate. 6-Phospho-D-gluconate + NADP+ <=> D-Ribulose 5-phosphate + CO2 + NADPH + H+ (R01528, EC 1.1.1.44). Catalysed by 6-phosphogluconate dehydrogenase: gndA (QGN23_06310).
  6-Phospho-D-gluconate <=> D-Ribulose 5-phosphate. 6-Phospho-D-gluconate + NAD+ <=> D-Ribulose 5-phosphate + CO2 + NADH + H+ (R10221, EC 1.1.1.343). Catalysed by 6-phosphogluconate dehydrogenase: gndA.
  beta-D-Glucose 6-phosphate <=> D-Glucono-1,5-lactone 6-phosphate. beta-D-Glucose 6-phosphate + NAD+ <=> D-Glucono-1,5-lactone 6-phosphate + NADH + H+ (R10907, EC 1.1.1.363). Catalysed by glucose-6-phosphate 1-dehydrogenase: zwf.
  alpha-D-Glucose 6-phosphate <=> beta-D-Fructose 6-phosphate (R02740, EC 5.3.1.9). Catalysed by glucose-6-phosphate isomerase: pgi.
  alpha-D-Glucose 6-phosphate <=> D-Fructose 6-phosphate (R13199, EC 5.3.1.9). Catalysed by glucose-6-phosphate isomerase: pgi.
  D-Glucose 1-phosphate <=> D-Glucose 6-phosphate (R08639, EC 5.4.2.2). Catalysed by phosphoglucomutase: QGN23_02225.
  D-Glucose 6-phosphate <=> D-Glucose. ATP + D-Glucose <=> ADP + D-Glucose 6-phosphate (R00299, EC 2.7.1.2). Catalysed by glucokinase: QGN23_01990, glk (QGN23_06265); glucokinase: QGN23_09705.
  D-Glucose 6-phosphate <=> D-Fructose 6-phosphate (R00771, EC 5.3.1.9). Catalysed by glucose-6-phosphate isomerase: pgi.
  Starch <=> D-Glucose 1-phosphate. Starch + Orthophosphate <=> Amylose + D-Glucose 1-phosphate (R02111, EC 2.4.1.1). Catalysed by glycogen phosphorylase: glgP (QGN23_05575); 4-alpha-glucanotransferase: QGN23_13075.
  Starch <=> Maltose + Dextrin. Starch <=> Dextrin + Maltose (R02112, EC 3.2.1.1). Catalysed by alpha-amylase: QGN23_05605, QGN23_06625, QGN23_12185.
  Maltodextrin <=> Maltose. Maltodextrin + H2O <=> Maltose (R11262, EC 3.2.1.1). Catalysed by alpha-amylase: QGN23_05605, QGN23_06625, QGN23_12185.
  Succinate <=> Succinyl-CoA. ATP + Succinate + CoA <=> ADP + Orthophosphate + Succinyl-CoA (R00405, EC 6.2.1.5). Catalysed by succinyl-CoA synthetase alpha subunit: sucD (QGN23_07820); succinyl-CoA synthetase beta subunit: sucC (QGN23_11640).
  Succinate <=> Fumarate. Quinone + Succinate <=> Hydroquinone + Fumarate (R02164, EC 1.3.5.1). Catalysed by succinate dehydrogenase flavoprotein subunit: QGN23_11910; succinate dehydrogenase iron-sulfur subunit: QGN23_11915; succinate dehydrogenase cytochrome b subunit: QGN23_11905.
  L-Threonine <=> Glycine. L-Threonine <=> Glycine + Acetaldehyde (R00751, EC 4.1.2.48). Catalysed by threonine aldolase: QGN23_10840.
  Links Echinenone and 3'-Hydroxyechinenone. Echinenone + 2 Reduced ferredoxin + H+ + Oxygen <=> 3'-Hydroxyechinenone + 2 Oxidized ferredoxin + H2O (R07561, EC 1.14.15.24). Catalysed by beta-carotene 3-hydroxylase: QGN23_01795.
  Links 3'-Hydroxyechinenone and Adonixanthin. 3'-Hydroxyechinenone + 2 Reduced ferredoxin + H+ + Oxygen <=> Adonixanthin + 2 Oxidized ferredoxin + H2O (R07569, EC 1.14.15.24). Catalysed by beta-carotene 3-hydroxylase: QGN23_01795.
  Echinenone <=> 3-Hydroxyechinenone. Echinenone + 2 Reduced ferredoxin + H+ + Oxygen <=> 3-Hydroxyechinenone + 2 Oxidized ferredoxin + H2O (R07562, EC 1.14.15.24). Catalysed by beta-carotene 3-hydroxylase: QGN23_01795.
  3-Hydroxyechinenone <=> Adonixanthin. 3-Hydroxyechinenone + 2 Reduced ferredoxin + H+ + Oxygen <=> Adonixanthin + 2 Oxidized ferredoxin + H2O (R07570, EC 1.14.15.24). Catalysed by beta-carotene 3-hydroxylase: QGN23_01795.
  Fe-coproporphyrin III <=> Coproporphyrin III. Fe-coproporphyrin III + 2 H+ <=> Coproporphyrin III + Fe2+ (R11329, EC 4.99.1.9). Catalysed by protoporphyrin/coproporphyrin ferrochelatase: hemH.
  Aminofructose 6-phosphate <=> Iminoerythrose 4-phosphate. Aminofructose 6-phosphate + D-Ribose 5-phosphate <=> Iminoerythrose 4-phosphate + Sedoheptulose 7-phosphate (R06590, EC 2.2.1.1). Catalysed by transketolase: tkt, QGN23_14075, QGN23_14080.
  AMP <=> ADP. ATP + AMP <=> 2 ADP (R00127, EC 2.7.4.3). Catalysed by adenylate kinase: QGN23_05225.
  IMP <=> 1-(5'-Phosphoribosyl)-5-formamido-4-imidazolecarboxamide. IMP + H2O <=> 1-(5'-Phosphoribosyl)-5-formamido-4-imidazolecarboxamide (R01127, EC 3.5.4.10). Catalysed by phosphoribosylaminoimidazolecarboxamide formyltransferase / IMP cyclohydrolase: purH (QGN23_00125).
  IMP <=> Xanthosine 5'-phosphate. IMP + NAD+ + H2O <=> Xanthosine 5'-phosphate + NADH + H+ (R01130, EC 1.1.1.205). Catalysed by IMP dehydrogenase: guaB (QGN23_12165).
  Xanthosine 5'-phosphate <=> Xanthine. Xanthosine 5'-phosphate + Diphosphate <=> Xanthine + 5-Phospho-alpha-D-ribose 1-diphosphate (R02142, EC 2.4.2.8). Catalysed by hypoxanthine phosphoribosyltransferase: hpt (QGN23_05220).
  Xanthosine 5'-phosphate <=> Xanthosine. Xanthosine 5'-phosphate + H2O <=> Xanthosine + Orthophosphate (R02719, EC 3.1.3.5). Catalysed by 5'-nucleotidase: QGN23_06515; 5'/3'-nucleotidase: surE (QGN23_09980).
  Xanthosine <=> Xanthine. Xanthosine + Orthophosphate <=> Xanthine + alpha-D-Ribose 1-phosphate (R02297, EC 2.4.2.1). Catalysed by purine-nucleoside phosphorylase: QGN23_12235; purine-nucleoside phosphorylase: deoD (QGN23_08785).
  L-Asparagine <=> L-Aspartate. L-Asparagine + H2O <=> L-Aspartate + Ammonia (R00485, EC 3.5.1.1). Catalysed by L-asparaginase: QGN23_14720; L-asparaginase / beta-aspartyl-peptidase: QGN23_02040, QGN23_02315.
  L-Asparagine <=> L-Aspartate. ATP + L-Aspartate + L-Glutamine + H2O <=> AMP + Diphosphate + L-Asparagine + L-Glutamate (R00578, EC 6.3.5.4). Catalysed by asparagine synthase (glutamine-hydrolysing): asnB (QGN23_14150).
  N-Acetylornithine <=> L-Ornithine. N-Acetylornithine + H2O <=> Acetate + L-Ornithine (R00669, EC 3.5.1.16). Catalysed by acetylornithine deacetylase: QGN23_05445.
  Ethanol <=> Acetaldehyde. Ethanol + NADP+ <=> Acetaldehyde + NADPH + H+ (R00746, EC 1.1.1.2). Catalysed by alcohol dehydrogenase (NADP+): QGN23_12180.
  Ethanol <=> Acetaldehyde. Ethanol + NAD+ <=> Acetaldehyde + NADH + H+ (R00754, EC 1.1.1.1). Catalysed by alcohol dehydrogenase, propanol-preferring: QGN23_02895, QGN23_04280.
  5-Phosphoribosylamine <=> 5-Phospho-alpha-D-ribose 1-diphosphate. 5-Phosphoribosylamine + Diphosphate + L-Glutamate <=> L-Glutamine + 5-Phospho-alpha-D-ribose 1-diphosphate + H2O (R01072, EC 2.4.2.14). Catalysed by amidophosphoribosyltransferase: purF (QGN23_05005).
  L-Leucine <=> 4-Methyl-2-oxopentanoate. L-Leucine + 2-Oxoglutarate <=> 4-Methyl-2-oxopentanoate + L-Glutamate (R01090, EC 2.6.1.42). Catalysed by branched-chain amino acid aminotransferase: QGN23_02410.
  beta-D-Glucose <=> beta-D-Glucose 6-phosphate. ATP + beta-D-Glucose <=> ADP + beta-D-Glucose 6-phosphate (R01600, EC 2.7.1.2). Catalysed by glucokinase: QGN23_01990, glk; glucokinase: QGN23_09705.
  alpha-D-Glucose <=> alpha-D-Glucose 6-phosphate. ATP + alpha-D-Glucose <=> ADP + alpha-D-Glucose 6-phosphate (R01786, EC 2.7.1.2). Catalysed by glucokinase: QGN23_01990, glk; glucokinase: QGN23_09705.
  N-Acetylornithine <=> N-Acetyl-L-glutamate 5-semialdehyde. N-Acetylornithine + 2-Oxoglutarate <=> N-Acetyl-L-glutamate 5-semialdehyde + L-Glutamate (R02283, EC 2.6.1.11). Catalysed by acetylornithine/N-succinyldiaminopimelate aminotransferase: QGN23_05460, QGN23_14560.
  Prunasin <=> Mandelonitrile. Prunasin + H2O <=> Mandelonitrile + D-Glucose (R02558, EC 3.2.1.21). Catalysed by beta-glucosidase: bglX.
  Prunasin <=> Amygdalin. Prunasin + D-Glucose <=> Amygdalin + H2O (R02985, EC 3.2.1.21). Catalysed by beta-glucosidase: bglX.
  (S)-3-Hydroxybutanoyl-CoA <=> Crotonoyl-CoA. (S)-3-Hydroxybutanoyl-CoA <=> Crotonoyl-CoA + H2O (R03026, EC 4.2.1.150). Catalysed by short-chain-enoyl-CoA hydratase: QGN23_09005.
  5-Phosphoribosylamine <=> 5'-Phosphoribosylglycinamide. ATP + 5-Phosphoribosylamine + Glycine <=> ADP + Orthophosphate + 5'-Phosphoribosylglycinamide (R04144, EC 6.3.4.13). Catalysed by phosphoribosylamine---glycine ligase: purD (QGN23_00130).
  5'-Phosphoribosylglycinamide <=> 5'-Phosphoribosyl-N-formylglycinamide. 10-Formyltetrahydrofolate + 5'-Phosphoribosylglycinamide <=> Tetrahydrofolate + 5'-Phosphoribosyl-N-formylglycinamide (R04325, EC 2.1.2.2). Catalysed by phosphoribosylglycinamide formyltransferase 1: purN (QGN23_00120).
  5'-Phosphoribosyl-N-formylglycinamide <=> 2-(Formamido)-N1-(5'-phosphoribosyl)acetamidine. ATP + 5'-Phosphoribosyl-N-formylglycinamide + L-Glutamine + H2O <=> ADP + Orthophosphate + 2-(Formamido)-N1-(5'-phosphoribosyl)acetamidine + L-Glutamate (R04463, EC 6.3.5.3). Catalysed by phosphoribosylformylglycinamidine synthase: QGN23_05025.
  2-(Formamido)-N1-(5'-phosphoribosyl)acetamidine <=> Aminoimidazole ribotide. ATP + 2-(Formamido)-N1-(5'-phosphoribosyl)acetamidine <=> ADP + Orthophosphate + Aminoimidazole ribotide (R04208, EC 6.3.3.1). Catalysed by phosphoribosylformylglycinamidine cyclo-ligase: purM (QGN23_00115).
  Aminoimidazole ribotide <=> 5-Carboxyamino-1-(5-phospho-D-ribosyl)imidazole. ATP + Aminoimidazole ribotide + HCO3- <=> ADP + Orthophosphate + 5-Carboxyamino-1-(5-phospho-D-ribosyl)imidazole (R07404, EC 6.3.4.18). Catalysed by 5-(carboxyamino)imidazole ribonucleotide synthase: QGN23_06530.
  5-Carboxyamino-1-(5-phospho-D-ribosyl)imidazole <=> 1-(5-Phospho-D-ribosyl)-5-amino-4-imidazolecarboxylate (R07405, EC 5.4.99.18). Catalysed by 5-(carboxyamino)imidazole ribonucleotide mutase: purE (QGN23_07400).
  1-(5-Phospho-D-ribosyl)-5-amino-4-imidazolecarboxylate <=> 1-(5'-Phosphoribosyl)-5-amino-4-(N-succinocarboxamide)-imidazole. ATP + 1-(5-Phospho-D-ribosyl)-5-amino-4-imidazolecarboxylate + L-Aspartate <=> ADP + Orthophosphate + 1-(5'-Phosphoribosyl)-5-amino-4-(N-succinocarboxamide)-imidazole (R04591, EC 6.3.2.6). Catalysed by phosphoribosylaminoimidazole-succinocarboxamide synthase: QGN23_05010.
  1-(5'-Phosphoribosyl)-5-amino-4-(N-succinocarboxamide)-imidazole <=> 1-(5'-Phosphoribosyl)-5-amino-4-imidazolecarboxamide. 1-(5'-Phosphoribosyl)-5-amino-4-(N-succinocarboxamide)-imidazole <=> Fumarate + 1-(5'-Phosphoribosyl)-5-amino-4-imidazolecarboxamide (R04559, EC 4.3.2.2). Catalysed by adenylosuccinate lyase: purB (QGN23_05035).
  1-(5'-Phosphoribosyl)-5-amino-4-imidazolecarboxamide <=> 1-(5'-Phosphoribosyl)-5-formamido-4-imidazolecarboxamide. 10-Formyltetrahydrofolate + 1-(5'-Phosphoribosyl)-5-amino-4-imidazolecarboxamide <=> Tetrahydrofolate + 1-(5'-Phosphoribosyl)-5-formamido-4-imidazolecarboxamide (R04560, EC 2.1.2.3). Catalysed by phosphoribosylaminoimidazolecarboxamide formyltransferase / IMP cyclohydrolase: purH.
  2-Octaprenyl-6-methoxy-1,4-benzoquinone <=> 2-Octaprenyl-3-methyl-6-methoxy-1,4-benzoquinone. 2-Octaprenyl-6-methoxy-1,4-benzoquinone + S-Adenosyl-L-methionine <=> 2-Octaprenyl-3-methyl-6-methoxy-1,4-benzoquinone + S-Adenosyl-L-homocysteine (R04990). Catalysed by demethylmenaquinone methyltransferase / 2-methoxy-6-polyprenyl-1,4-benzoquinol methylase: ubiE.
  dTDP-6-deoxy-beta-L-talose <=> dTDP-L-rhamnose (R10279, EC 5.1.3.25). Catalysed by dTDP-L-rhamnose 4-epimerase: QGN23_07175.
  (S)-3-Methyl-2-oxopentanoic acid + Enzyme N6-(lipoyl)lysine <=> [Dihydrolipoyllysine-residue (2-methylpropanoyl)transferase] S-(2-methylbutanoyl)dihydrolipoyllysine + CO2 (R04225, EC 1.2.4.4). Catalysed by 2-oxoisovalerate dehydrogenase E1 component: QGN23_02515.
  Prephytoene diphosphate <=> all-trans-Phytoene + Diphosphate (R07270, EC 2.5.1.32). Catalysed by 15-cis-phytoene synthase: QGN23_01805.
  Enzyme N6-(dihydrolipoyl)lysine + NAD+ <=> Enzyme N6-(lipoyl)lysine + NADH + H+ (R07618, EC 1.8.1.4). Catalysed by dihydrolipoyl dehydrogenase: lpdA.

The pathway described above: Biosynthesis of secondary metabolites - Chryseobacterium gotjawalense
KEGG pathway chrc01110

[Modules complete in this genome]
  Cysteine biosynthesis, serine => cysteine (M00021)
  C10-C20 isoprenoid biosynthesis, bacteria (M00364)
  Histidine biosynthesis, PRPP => histidine (M00026)
  Glyoxylate cycle (M00012)
  Heme biosynthesis, plants and bacteria, glutamate => heme (M00121)
  Lycopene biosynthesis, geranylgeranyl-PP => lycopene (M00097)
  dTDP-L-Rha biosynthesis, Glc-1P => dTDP-L-Rha (M00793)
